Cardiolipin Biosynthesis CL(10:0/16:0/a-17:0/i-20:0) (SMP0178271)

Organism: Homo sapiens
Category: Metabolite Pathway / Metabolic

Description:
Cardiolipin (CL) is an important component of the inner mitochondrial membrane where it constitutes about 20% of the total lipid composition. It is essential for the optimal function of numerous enzymes that are involved in mitochondrial energy metabolism (Wikipedia). Cardiolipin biosynthesis occurs mainly in the mitochondria, but there also exists an alternative synthesis route for CDP-diacylglycerol that takes place in the endoplasmic reticulum. This second route may supplement this pathway. All membrane-localized enzymes are coloured dark green in the image. First, dihydroxyacetone phosphate (or glycerone phosphate) from glycolysis is used by the cytosolic enzyme glycerol-3-phosphate dehydrogenase [NAD(+)] to synthesize sn-glycerol 3-phosphate. Second, the mitochondrial outer membrane enzyme glycerol-3-phosphate acyltransferase esterifies an acyl-group to the sn-1 position of sn-glycerol 3-phosphate to form 1-acyl-sn-glycerol 3-phosphate (lysophosphatidic acid or LPA). Third, the enzyme 1-acyl-sn-glycerol-3-phosphate acyltransferase converts LPA into phosphatidic acid (PA or 1,2-diacyl-sn-glycerol 3-phosphate) by esterifying an acyl-group to the sn-2 position of the glycerol backbone. PA is then transferred to the inner mitochondrial membrane to continue cardiolipin synthesis. Fourth, magnesium-dependent phosphatidate cytidylyltransferase catalyzes the conversion of PA into CDP-diacylglycerol. Fifth, CDP-diacylglycerol--glycerol-3-phosphate 3-phosphatidyltransferase synthesizes phosphatidylglycerophosphate (PGP). Sixth, phosphatidylglycerophosphatase and protein-tyrosine phosphatase dephosphorylates PGP to form phosphatidylglycerol (PG). Last, cardiolipin synthase catalyzes the synthesis of cardiolipin by transferring a phosphatidyl group from a second CDP-diacylglycerol to PG. It requires a divalent metal cation cofactor.

Reactions among these elements:
1. Dihydroxyacetone phosphate + NADH => Glycerol 3-phosphate + NAD; enzyme: Glycerol-3-phosphate dehydrogenase [NAD(+)], cytoplasmic (GPD1)
2. Decanoyl-CoA + Glycerol 3-phosphate => Coenzyme A + LysoPA(10:0/0:0); enzyme: Glycerol-3-phosphate acyltransferase (GPAM), glycerol-3-phosphate acyltransferase

Proteins:
Glycerol-3-phosphate dehydrogenase [NAD(+)], cytoplasmic (GPD1, P21695); 1-Acyl-sn-glycerol-3-phosphate acyltransferase epsilon (AGPAT5, Q9NUQ2); Phosphatidate cytidylyltransferase 2 (CDS2, O95674); CDP-diacylglycerol--glycerol-3-phosphate 3-phosphatidyltransferase, mitochondrial (PGS1, Q32NB8); Phosphatidylglycerophosphatase and protein-tyrosine phosphatase 1 (PTPMT1, Q8WUK0); Cardiolipin synthase (CRLS1, Q9UJA2)

Metabolites:
CDP-DG(10:0/16:0); CDP-DG(a-17:0/i-20:0); Cytidine monophosphate; Cytidine triphosphate; Decanoyl-CoA; Dihydroxyacetone phosphate; Glycerol 3-phosphate; LysoPA(10:0/0:0); NAD; NADH; PA(10:0/16:0); PG(16:0/16:0); PGP(10:0/16:0)

References:
PMID 16678169, PMID 21173190, PMID 22409430, PMID 18238778, PMID 24549054, PMID 7772607, PMID 14702039, PMID 17974005